Pantothenate and CoA biosynthesis in Lactobacillus psittaci DSM 15354
Subsystem of Lactobacillus psittaci DSM 15354 (Tjmoutinho/Lactobacillus), a genome-scale metabolic model of Lactobacillus psittaci DSM 15354. It holds 9 reactions and 4 genes.
The model file names no subsystems; reactions are grouped by the subsystem or pathway that their identifiers have in BiGG, VMH, KEGG or MetaCyc, so a group may be only a fragment of its pathway.

1. ATP:pantothenate 4'-phosphotransferase, EC 2.7.1.33
   ATP + PAN ⇌ ADP + H+ + 4-phosphopantothenate  (cytosol)
   Genes: 1122152_._3_._peg_._980 or 1122152_._3_._peg_._980

2. (R)-4'-Phosphopantothenate:L-cysteine ligase, EC 6.3.2.5
   CTP + L-Cysteine + 4-phosphopantothenate → PPi + CMP + 2 H+ + (R)-4'-Phosphopantothenoyl-L-cysteine  (cytosol)
   Genes: 1122152_._3_._peg_._237

3. ATP:pantothenate 4'-phosphotransferase, EC 2.7.1.33
   ATP + N-Pantothenoylcysteine ⇌ ADP + H+ + (R)-4'-Phosphopantothenoyl-L-cysteine  (cytosol)
   Genes: 1122152_._3_._peg_._980

4. N-[(R)-4'-Phosphopantothenoyl]-L-cysteine carboxy-lyase, EC 4.1.1.36
   H+ + (R)-4'-Phosphopantothenoyl-L-cysteine → CO2 + Phosphopantetheine  (cytosol)
   Genes: 1122152_._3_._peg_._237 and 1122152_._3_._peg_._237

5. ATP:pantetheine-4'-phosphate adenylyltransferase, EC 2.7.7.3
   ATP + Phosphopantetheine ⇌ PPi + Dephospho-CoA  (cytosol)
   Genes: 1122152_._3_._peg_._146

6. ATP:dephospho-CoA 3'-phosphotransferase, EC 2.7.1.24
   ATP + Dephospho-CoA → ADP + CoA + H+  (cytosol)
   Genes: 1122152_._3_._peg_._10

7. ATP:pantothenate 4'-phosphotransferase, EC 2.7.1.33, 2.7.1.34
   ATP + Pantetheine ⇌ ADP + H+ + Phosphopantetheine  (cytosol)
   Genes: 1122152_._3_._peg_._980

8. (R)-4'-Phosphopantothenate:L-cysteine ligase, EC 6.3.2.5, 6.3.2.51
   ATP + L-Cysteine + 4-phosphopantothenate → PPi + AMP + 2 H+ + (R)-4'-Phosphopantothenoyl-L-cysteine  (cytosol)
   Genes: 1122152_._3_._peg_._237

9. CoA:apo-[acyl-carrier-protein] pantetheinephosphotransferase, EC 2.7.8.-, 2.7.8.7
   CoA + apo-ACP → Adenosine 3-5-bisphosphate + ACP  (cytosol)

Genes: 1122152_._3_._peg_._237, 1122152_._3_._peg_._10, 1122152_._3_._peg_._146, 1122152_._3_._peg_._980